Streptomycin biosynthesis in Lactiplantibacillus plantarum
Subsystem of Lactobacillus plantarum strain DSM 13273 (Tjmoutinho/Lactobacillus), a genome-scale metabolic model of Lactiplantibacillus plantarum. It holds 4 reactions and 5 genes.
The model file names no subsystems; reactions are grouped by the subsystem or pathway that their identifiers have in BiGG, VMH, KEGG or MetaCyc, so a group may be only a fragment of its pathway.

1. dTDPglucose 4,6-hydro-lyase (rxn01997_c), EC 4.2.1.46
   dTDPglucose -> H2O + dTDP-4-oxo-6-deoxy-D-glucose  (cytosol)
   Genes: 1590_._166_._peg_._3281

2. 1D-myo-Inositol 3-phosphate phosphohydrolase (rxn00883_c), EC 3.1.3.25
   H2O + Inositol 3-phosphate -> Phosphate + L-Inositol  (cytosol)
   Genes: 1590_._166_._peg_._3344

3. ATP:streptomycin 6-phosphotransferase (rxn01593_c), EC 2.7.1.72
   ATP + Streptomycin <-> ADP + Streptomycin 6-phosphate  (cytosol)
   Genes: 1590_._166_._peg_._1036 or 1590_._166_._peg_._585

4. ATP:D-glucose 6-phosphotransferase (rxn00216_c), EC 2.7.1.1, 2.7.1.2
   ATP + D-Glucose <-> ADP + H+ + D-glucose-6-phosphate  (cytosol)
   Genes: 1590_._166_._peg_._355

Genes: 1590_._166_._peg_._3281, 1590_._166_._peg_._3344, 1590_._166_._peg_._1036, 1590_._166_._peg_._585, 1590_._166_._peg_._355